AGORA2 Escherichia coli KTE107: Exchange/demand reaction
Organism: Escherichia coli KTE107
583 reactions and 113 genes.

1. Demand for ATP, Cytosolic (DM_atp_c_)
   ATP + Water => ADP + proton + hydrogenphosphate  (cytosol)

2. DNA replication (dreplication)
   => DNA replication  (cytosol)
   Genes: unknown genes and A1WS_RS16055 and unknown gene and (WP_001281242.1 or A1WS_RS10320) and A1WS_RS02080 and (WP_000059111.1 or A1WS_RS02625) and unknown gene and (A1WS_RS05890 or A1WS_RS20085) and A1WS_RS19135 and A1WS_RS15040 and unknown gene and A1WS_RS02630 and A1WS_RS05940 and (A1WS_RS20245 or WP_000918819.1 or A1WS_RS05720) and A1WS_RS09260 and A1WS_RS21115 and unknown gene and (WP_000072067.1 or A1WS_RS02640) and A1WS_RS18520 and unknown gene and A1WS_RS01490 and (WP_016245660.1 or A1WS_RS23565)

3. Protein biosynthesis (pbiosynthesis)
   => Protein biosynthesis  (cytosol)
   Genes: A1WS_RS05725 and A1WS_RS04915 and (A1WS_RS19910 or A1WS_RS04625) and A1WS_RS04520 and A1WS_RS12740 and A1WS_RS05115 and A1WS_RS02950 and A1WS_RS04545 and A1WS_RS04530 and A1WS_RS04575 and A1WS_RS04580 and A1WS_RS04550 and A1WS_RS05120 and A1WS_RS09295 and A1WS_RS04570 and A1WS_RS21095 and A1WS_RS04515 and A1WS_RS16105 and A1WS_RS04565 and A1WS_RS22850 and A1WS_RS05220 and A1WS_RS02945 and A1WS_RS17045 and A1WS_RS11950 and A1WS_RS04555 and A1WS_RS21965 and A1WS_RS12750 and A1WS_RS04200 and A1WS_RS04590 and A1WS_RS04610 and A1WS_RS04585 and A1WS_RS04615 and A1WS_RS01245 and A1WS_RS08240 and unknown gene and A1WS_RS21975 and A1WS_RS07725 and A1WS_RS03330 and A1WS_RS12005 and A1WS_RS04410 and unknown gene and A1WS_RS02620 and A1WS_RS18925 and A1WS_RS16870 and A1WS_RS18510 and A1WS_RS12745 and (A1WS_RS19905 or A1WS_RS01485) and A1WS_RS22570 and A1WS_RS08700 and A1WS_RS01250 and A1WS_RS10895 and (A1WS_RS04685 or WP_000004473.1) and A1WS_RS01240 and A1WS_RS08255 and A1WS_RS22845 and A1WS_RS04650 and A1WS_RS13115 and A1WS_RS04910 and unknown gene and (A1WS_RS23215 or A1WS_RS06550) and A1WS_RS04560 and A1WS_RS04540 and A1WS_RS12735 and A1WS_RS04635 and A1WS_RS04600 and unknown gene and A1WS_RS04640 and A1WS_RS04415 and A1WS_RS04605 and A1WS_RS21190 and A1WS_RS04630 and A1WS_RS04535 and A1WS_RS04525 and A1WS_RS12730 and A1WS_RS04595 and A1WS_RS03335 and A1WS_RS22860

4. RNA transcription (rtranscription)
   => RNA transcription  (cytosol)
   Genes: unknown gene and A1WS_RS08435 and unknown genes and A1WS_RS01230 and (A1WS_RS02615 or WP_000239730.1) and (A1WS_RS05200 or WP_001031057.1) and A1WS_RS04645 and A1WS_RS09885 and A1WS_RS05770 and A1WS_RS08250 and A1WS_RS01235 and (A1WS_RS05715 or WP_000437375.1)

Boundary reactions, cytosol, leaves the system: 4-Hydroxy-benzyl alcohol; 5-deoxyribose; 5-Methylthio-D-ribose; S-Adenosyl-4-methylthio-2-oxobutanoate; glycolaldehyde; Hydroquinone; Sodium; Biotin; 5-Deoxyadenosine; glycine betaine; KDO(2)-lipid IV(A) with laurate; teichuronic acid (GlcA + GalNac, 45 repeating unit); [ThiS protein].

Boundary reactions, cytosol, both ways: 4,5-dihydroxy-2,3-pentanedione; Produced biomass; 5,6-Dimethylbenzimidazole; Sulfur; Thiocarboxy-[ThiS protein].

Boundary reactions, extracellular space, both ways: 1,5-Diaminopentane; 1-hydroxy S-ibuprofen; 1-hydroxy S-ibuprofen-glucuronide; 1-OH-midazolam-glucuronide; 1-OH-midazolam; 2-Dehydro-3-deoxy-D-gluconate; 2-Demethylmenaquinone 8; 2-hydroxy-atorvastatin-acid / ortho-hydroxy-atorvastatin acid; 2-hydroxy-atorvastatin-acyl-glucuronide; 2-hydroxy-atorvastatin-lactone / ortho-hydroxy-atorvastatin lactone; 2-hydroxy-atorvastatin-lactone-glucuronide; 2-hydroxy-S-ibuprofen; 2-hydroxy S-ibuprofen-glucuronide; 2-Hydroxyphenylacetate; 2-Oxobutanoate; 2-Hydroxycarbamazepine; 2-Hydroxy Carbamazepine Glucuronide; 2-Hydroxymetronidazole; 2-Hydroxymetronidazole Glucuronide; (3,4-dihydroxyphenyl)acetate; L-dopa; 3-hydroxy S-ibuprofen; 3-hydroxy S-ibuprofen-glucuronide; 3-Hydroxyphenylacetate; 3-methoxy-acetaminophen; 3-Hydroxycarbamazepine; 3-Hydroxy Carbamazepine Glucuronide; 3-Hydroxydesloratadine; 3-Hydroxydesloratadine Glucuronide; 3-Hydroxy N-Desethylamiodarone (3-Hydroxy_MDEA) (M8); 3-Hydroxy N-Desethylamiodarone Glucuronide (3-Hydroxy_MDEA_Glc) (M15); 3-Hydroxymorphinan; 3-Hydroxymorphinan O-Glucuronide; 4-Aminobutanoate; 4-Aminobenzoate; 4-Dehydroxytempol; 4-Dehydroxytempol 1-O-Glucuronide; 4-OH-midazolam-glucuronide; (4-hydroxyphenyl)acetaldehyde; 4-Hydroxydiclofenac; 4-Hydroxydiclofenac Glucuronide; 4-Hydroxybenzyl Ketoprofen; 4-Hydroxybenzyl Ketoprofen Glucuronide; 4-Hydroxy Levamisole (M1); 4-Hydroxy Levamisole Glucuronide; 4-Hydroxymethamphetamine; 4-Hydroxymethamphetamine Glucuronide; 4-Hydroxypropanolol; 4-Hydroxypropranolol Glucuronide; 4-Hydroxytriazolam; 4-Hydroxy Triazolam Glucuronide; 4-Hydroxyvoriconazole; 4-Hydroxyvoriconazole Glucuronide; 4-OH-midazolam; 5-Aminosalicylic Acid (Mesalamine); 5-Fluorouracil; 5-Methyltetrahydrofolate; 5-Hydroxy-Sulfapyridine; 5-Hydroxy-Sulfapyridine-O-Glucuronide; 5-hydroxy-fluvastatin; 5-hydroxy-fluvastatin-glucuronide; 6-beta-OH-gliclazide; 6-beta-OH-gliclazide-glucuronide; 6-hydroxy-fluvastatin; 6-hydroxy-fluvastatin-glucuronide; 7-Aminoclonazepam; 7-beta-OH-gliclazide; 7-beta-OH-gliclazide-glucuronide; 7-Dehydrochenodeoxycholate; 3alpha,12alpha-Dihydroxy-7-oxo-5beta-cholanate; 7-hydroxy-Efavirenz; 7-hydroxy-Efavirenz Glucuronide; 8,14-Dihydroxyefavirenz; 8,14-Dihydroxyefavirenz Glucuronide; 8-hydroxy-Efavirenz; 8-hydroxy-Efavirenz Glucuronide; chenodeoxycholate; L-cysteate(1-); N-Hydroxylated Phenacetin; N-Hydroxylated Phenacetin Glucuronide; R-6-Hydroxywarfarin; R-6-Hydroxywarfarin Glucuronate; R-7-Hydroxywarfarin; R-7-Hydroxy Warfarin Glucuronate; R-8-Hydroxywarfarin; R-8-Hydroxywarfarin Glucuronate; S-4-Hydroxywarfarin; S-4-Hydroxywarfarin Glucuronate; S-6-Hydroxywarfarin; S-6-Hydroxywarfarin Glucuronate; Acetate; N-Acetyl-5-Aminosalicylic Acid; Acetyl 4-Aminobenzoylglycine; Acetyl 4-Aminobenzoylglycine Glucuronide; Acetaldehyde; N-acetyl-D-glucosamine; N-Acetylisoniazid; acetaminophen/ paracetamol; Acetaminophen Glucuronide; Acetaminophen glucuronide; Adenosine; Adenosylcobalamin; 2-Oxoglutarate; D-alanine; L-alanine; L-alanyl-L-aspartate; L-alanyl-L-glutamine; L-alanyl-L-glutamate; L-alanylglycine; L-alanyl-L-histidine; L-alanyl-L-leucine; L-alanyl-L-threonine; 4-Hydroxyalprazolam; 4-Hydroxyalprazolam Glucuronide; Alpha-Hydroxyalprazolam; Alpha-Hydroxyalprazolam Glucuronide; Desmethylalfentanil (AM14); Desmethylalfentanil Glucuronide (AM14 Glucuronide); AM1c (cyclosporine); AM1c-glucuronide (cyclosporine); N-(4-Hydroxyphenyl)Propanamide (AM5); N-(4-Hydroxyphenyl)Propanamide Glucuronide (AM5 Glucuronide); Desmethylnoralfentanil (AM6); Desmethylnoralfentanil Glucuronide (AM6 Glucuronide); Amiodarone; Carboxylamiodarone (M12); Carboxylamiodarone Glucuronide (M19); Amiodarone Glucuronide (M16); 4-Aminobenzoylglycine; 4-Aminobenzoylglycine Glucuronide; Oxidation Product Of M3 M6; Amantadine M6 Glucuronide; 7-Amino Nitrozepam; L-arabinose; Arbutin; L-arginine; L-asparagine; arsenite; arsenate; L-aspartate; atorvastatin-acid; atorvastatin-acyl-glucuronide / G2; atorvastatin-ether-glucuronide -G1; atorvastatin-lactone; atorvastatin-lactone-ether-glucuronide / G3; (Bis-(P-Hydroxyphenyl)-Pyridyl-2-Methane; Bis-(P-Hydroxy-Phenyl)-Pyridyl-2-Methane Glucuronide; BILR 355; BILR M10; BILR M12.

Boundary reactions, extracellular space, both ways: BILR M14; BILR M15; BILR M16; BILR M7; Bosentan; Bosentan Glucuronide; Biotin; butanesulfonate; benzoate; Benzoic Acid Glucuronide; Benzamide; calcium(2+); S-carboxy ibuprofen; S-carboxy ibuprofen glucuronide; Cob(I)alamin; Cob(II)alamin; Carbamazepine; Carbamazepine Glucuronide; Cadmium; CD6168; CD6168 Glucuronide; cellobiose; L-cysteinylglycine; Chloramphenicol; Chloramphenicol 3-Glucuronide; Choline; Cholate; Citrate; Chloride; Celecoxib; Carboxycelecoxib; Carboxycelecoxib Glucuronide; Celecoxib Glucuronide; Clopidogrel Carboxylic Acid; Clopidogrel Acyl-Beta-D-Glucuronide; Carbon dioxide; Co2+; L-Carnitine; cerivastatin-M1; cerivastatin-M23; cytosine; crotonobetaine; Cu2+; cerivastatin-M1-glucuronide; cerivastatin-M23-glucuronide; Cyanate; Cytidine; Clonazepam; Deaminated Amiodarone (M5); Deaminated Amiodarone Glucuronide (M14); 2-deoxyadenosine; Diclofenac; Diclofenac Acyl Glucuronide; deoxycholic acid; Deoxycytidine; Di-N-Desethylamiodarone (DDEA); Di-N-Desethylamiodarone Glucuronide Conjugate (DDEA_Glc); Desmethylastemizole; Desmethylastemozole Glucuronide; Gemcitabine; 2,2-Difluorodeoxyuridine; glycochenodeoxycholate; Deoxyguanosine; 2,3-dihydroxicinnamic acid; 3-(2,3-Dihydroxyphenyl)propanoate; Digoxin; Digoxin 16-Glucuronide; Deoxyinosine; Deleobuvir; Deleobuvir Glucuronide; Dimethylamine; Dimethyl sulfide; Dimethyl sulfoxide; 5-O-Desmethyl Donepezil; 6-O-Desmethyldonepezil; Donepezil Metabolite M11; Donepezil Metabolite M12; Donepezil Metabolite M13; Donepezil Metabolite M14; Donepezil Metabolite M9; Etravarine Dihydroxylated (M4, M5, M6); Etravarine Dihydroxylated Glucuronide; Dihydroxyvoriconazole; Dihydroxyvoriconazole Glucuronide; Dopamine; 2-deoxy-D-ribose; Deoxyuridine; Dextrorphan; Dextrorphan O-Glucuronide; Efavirenz; Efavirenz Glucuronide; Eltrombopag; Eltrombopag Glucuronide (M2); Eltrombopag M3 (Glucuronide Conjugate); Eltrombopag M4 (Glucuronide Conjugate); Estradiol c; 17beta-estradiol 3-glucosiduronic acid; Estriol c; 16-Glucuronide-estriol; Estrone cytosol; estrone 3-glucosiduronic acid; Ethanolamine; ethanesulfonate; Ethanol; Ezetimibe; Ezetimibe Glucuronide; formaldehyde; 5-Fluorocytosine; Fe2+; Fe3+; Ferrichrome; Folate; Formate; D-Fructose; D-Fructuronate; L-Fucose 1-phosphate; Fumarate; fluvastatin; fluvstatin-glucuronide; des-isopropyl-dihydro-fluvastatin-tetranor; des-isopropyl-dihydro-fluvastatin-tetranor-glucuronide; D-Glucose 6-phosphate; D-Galactose; D-Galactarate; D-Galactonate; galactitol; D-Galacturonate; D-Glucosamine; gamma-butyrobetaine; glycocholate; glucuronide-conjugate of 3-methoxy-acetaminophen; D-glucose; D-gluconate; D-glucarate(2-); D-glucuronate; L-glutamine; Galantamine; Galantamine Glucuronide; L-glutamate; Glycine; Glycyl-L-asparagine; Glycyl-L-aspartate; glycine betaine; Glycerol; Glycerol 3-phosphate; glycolate; Gly-Cys; Glycyl-L-glutamine; Glycyl-L-glutamate; Glycylleucine.

Boundary reactions, extracellular space, both ways: Glycyl-L-methionine; Glycylphenylalanine; Glycylproline; Glycyl-L-tyrosine; Gemfibrozil; Gemfibrozil 1-O-Beta-Glucuronide; Gemfibrozil M1 (4-Ring Hydroxylated Metabolite); Gemfibrozil M2 (Benzyl Alcohol Metabolite); Gemfibrozil M3 (Benzoic Acid Metabolite); M3 Glucuronide; M2 Glucuronide; M1 Glucuronide; Guanosine; glucuronide-thiomethyl-acetaminophen conjugate; proton; Hydrogen; Water; Hexadecanoate (n-C16:0); hexanesulfonate; Hg2+; L-histidine; Hesperetin; Hesperetin 3,7-Diglucuronide; Hesperetin 3-O-Glucuronide (Aglycone Of Hesperidin); Hesperetin 3-O-Sulfate; Hesperetin 3-O-Glucuronide 7-Sulfate; Hesperetin 7-O-Glucuronide (Aglycone Of Hesperidin); Hesperetin 7-O-Sulfate; Hesperetin 7-O-Glucuronide 3-Sulfate; Hypoxanthine; ibuprofen-S; ibuprofen acyl glucuronide; L-Idonate; L-isoleucine; Indomethacin; Indomethacin Glucuronide; indole-3-acetate; Indole; Inosine; Indinavir; Indanyl Glucuronide M1; Isethionic acid; Isoniazid; Isosorbide 5-Mononitrate; Isosorbide 5-Mononitrate 2-Beta-D-Glucuronide; potassium; Ketoprofen (2-(3-Benzoylphenyl)Propionic Acid); Ketoprofen Glucuronide; D-lactate; L-lactate; Lactulose; Lactose; L-leucine; Losartan-E3174/ losartan-M6; Losartan; Losartan-N1-glucuronide; Losartan-M4 (glucuronide derivative); Losartan-N2-glucuronide / Losartan-M7; L-lysine; L-malate; Maltose; Maltohexaose; maltotriose; D-Mannose; D-Mannose 6-phosphate; mannotriose (beta-1,4); Midazolam; Midazolam Glucuronide; Midazolam-Glucuronide; Melibiose; methanol; D-Methionine; L-methionine; L-methionyl-L-alanine; L-methionine-R-sulfoxide; L-Methionine Sulfoxide; magnesium; Misonidazole; Misonidazole Glucuronide; Mn2+; D-Mannitol; 3-(n-Morpholino)Propanesulfonic Acid; Menaquinone 7; Menaquinone 8; Morphine; Morphine 3-Glucuronide; Morphine 6-Glucuronide; methanesulfonate; Metronidazole; Metronidazole Beta-D-Glucuronide; Sodium; Nicotinate; Nicotinamide; Nitrosochloramphenicol; Ammonium; NMN; Nitrite; Nitrate; Nisoldipine (M5); Nisoldipine (M5) Glucuronide; Norverapamil; Norverapamil Glucuronide; Nitrazepam, Benzalin, Neozepam; O2; octadecanoate (n-C18:0); O-Desmethylepigalantamine; O-Desmethylepigalantamine Glucuronide; O-Desmethylgalantamine; O-Desmethylgalantamine Glucuronide; Etravarine Monohydroxylated (M1, M2, M3); Etravarine Monohydroxylated Glucuronide (M7); P-Hydroxyphenobarbital; Phenobarbital O-Glucuronide; Ornithine; oxalate(2-); phenylacetate; Lead; p-Cresol; L-phenylalanine; Protoheme; p-hydroxyphenylpropionic acid; 3-(3-Hydroxyphenyl)Propionate Glucuronide; Phenacetin Glucuronide; hydrogenphosphate; Pimelate; (R)-Pantothenate; Propionate; Diphosphate; Phenylpropanoate; L-proline; Probenecid; Probenecid Acyl Beta-D-Glucuronide; Prontosil; Prontosil Glucuronide; Propranolol; Propranolol Glucuronide; Paroxetine Mi; Paroxetine Mii; Paroxetine Mii Glucuronide; Paroxetine Mi Glucuronide; Putrescine; pitavastatin; pitavastatin-glucuronide; pravastatin; pravastatin glucuronide; Pyridoxamine; Pyridoxal; Pyridoxine; R406; Lactam N-Glucuronide Of R406.

Boundary reactions, extracellular space, both ways: R529; Glucuronide R529; R788 (Fostamatinib); Regorafenib; regorafenib-N-ß-glucuronide; Repaglinide; Repaglinide Acyl-Beta-D-Glucuronide; D-ribose; Riboflavin; L-Rhamnose; SKF 104557 (N-Despropyl Ropinirole); SKF 104557 Carbamyl Glucuronide; SKF 96990; SKF 96990 Glucuronide; Hydroxy Ropinirole; SKF 89124 Glucuronide; rosuvastatin; rosuvastatin-glucuronide; Salicin; Sb-611855 (Intermediate Of M3); Sb_Y (Intermediate Of M4); D-glucitol; SCH 488128; SCH 57871; SCH 57871 Glucuronide; selenate; selenite; D-serine; L-serine; Nw 1689 (N-Dealkylated Safinamide); Nw 1689 Acyl Glucuronide; Sulfathiazole; Sulfathiazole Glucuronide; Siroheme; simvastatin-acyl-glucuronide; 2-Sulfamoylacetylphenol; 2-Sulfamoylacetylphenol Glucuronide; simvastatin dihydroxy acid form; SN-38; SN38 glucuronide; sulfate; Spermidine; Sulfinpyrazone; Sulfinpyrazone Glucuronide; Sulfinpyrazone Sulfone; Sulfinpyrazone Sulfone Glucuronide; Sitagliptin; Sitagliptin M3 (Ether Glucuronide Conjugate Of A Hydroxylated Derivative); Sitagliptin M4 (N-Carbomyl Glucuronide Conjugate); Stachyose; Succinate; Sucrose; sulfoacetate; D-Tagaturonate; N-(2-Methyl-3-Chlorophenyl)-Anthranilic Acid; Taurine; taurocholate; taurochenodeoxycholate; Taurodeoxycholic acid; Troglitazone; Troglitazone Glucuronide; 5,6,7,8-Tetrahydrofolate; Thiamin; L-threonine; thiomethyl-sulphoxide-conjugate-acetaminophen; Thymidine; Tolfenamic Acid; Tolfenamic Acid 1A; Tolfenamic Acid 1B; Tolfenamic Acid 1X; Tolfenamic Acid 2; Tolfenamic Acid 2A; Tolfenamic Acid 3; Tolfenamic Acid 4; N-(2-Hydroxymethyl-3-Chlorophenyl)-Anthranilic Acid; N-(2-Hydroxymethyl-3-Chloro-4-Hydroxyphenyl)-Anthranilic Acid; N-(2-Formyl-3-Chlorophenyl) Anthranilic Acid; N-(2-Methyl-3- Chloro-4-Hydroxyphenyl)-Anthranilic Acid; Tolfenamic Acid M4A; N-(2-Methyl-3-Chloro-5-Hydroxyphenyl)-Anthranilic Acid; Tolfenamic Acid M5A; Tolfenamic Acid M5B; N-(2-Carboxy-3-Chlorophenyl)-Anthranilic Acid; N-(2-Methyl-3-Chloro-4-Metoxyphenyl)-Anthranilic Acid; Telmisartan; Telmisartan Glucuronide; trimethylamine; thiomethyl-conjugate-acetaminophen; Trimethylamine N-oxide; Tolcapone; Tolcapone N-Acetyl Amino Metabolite; Tolcapone N-Acetyl Amino Glucuronide; Tolcapone Amine Derivative; Tolcapone Amine Glucuronide; Tolcapone 3-Beta-D-Glucuronide; Tempol 1-O-Glucuronide And 4-O-Glucoside; Tempol 4-O-Glucoside; Tempol 4-O-Glucuronide; Tempol Hydroxylamine; Trehalose; L-tryptophan; thiomethyl-sulphoxide-acetaminophen-glucuronide; thiosulfate(2-); tetradecanoate (n-C14:0); L-tyrosine; uracil; Uridine; L-valine; Xanthine; aldehydo-D-xylose; Zinc.

Genes: A1WS_RS16055, WP_001281242.1, A1WS_RS10320, A1WS_RS02080, WP_000059111.1, A1WS_RS02625, A1WS_RS05890, A1WS_RS20085, A1WS_RS19135, A1WS_RS15040, A1WS_RS02630, A1WS_RS05940, A1WS_RS20245, WP_000918819.1, A1WS_RS05720, A1WS_RS09260, A1WS_RS21115, WP_000072067.1, A1WS_RS02640, A1WS_RS18520, A1WS_RS01490, WP_016245660.1, A1WS_RS23565, A1WS_RS05725, A1WS_RS04915, A1WS_RS19910, A1WS_RS04625, A1WS_RS04520, A1WS_RS12740, A1WS_RS05115, A1WS_RS02950, A1WS_RS04545, A1WS_RS04530, A1WS_RS04575, A1WS_RS04580, A1WS_RS04550, A1WS_RS05120, A1WS_RS09295, A1WS_RS04570, A1WS_RS21095, A1WS_RS04515, A1WS_RS16105, A1WS_RS04565, A1WS_RS22850, A1WS_RS05220, A1WS_RS02945, A1WS_RS17045, A1WS_RS11950, A1WS_RS04555, A1WS_RS21965, A1WS_RS12750, A1WS_RS04200, A1WS_RS04590, A1WS_RS04610, A1WS_RS04585, A1WS_RS04615, A1WS_RS01245, A1WS_RS08240, A1WS_RS21975, A1WS_RS07725, A1WS_RS03330, A1WS_RS12005, A1WS_RS04410, A1WS_RS02620, A1WS_RS18925, A1WS_RS16870, A1WS_RS18510, A1WS_RS12745, A1WS_RS19905, A1WS_RS01485, A1WS_RS22570, A1WS_RS08700, A1WS_RS01250, A1WS_RS10895, A1WS_RS04685, WP_000004473.1, A1WS_RS01240, A1WS_RS08255, A1WS_RS22845, A1WS_RS04650, A1WS_RS13115, A1WS_RS04910, A1WS_RS23215, A1WS_RS06550, A1WS_RS04560, A1WS_RS04540, A1WS_RS12735, A1WS_RS04635, A1WS_RS04600, A1WS_RS04640, A1WS_RS04415, A1WS_RS04605, A1WS_RS21190, A1WS_RS04630, A1WS_RS04535, A1WS_RS04525, A1WS_RS12730, A1WS_RS04595, A1WS_RS03335, A1WS_RS22860, A1WS_RS08435, A1WS_RS01230, A1WS_RS02615, WP_000239730.1, A1WS_RS05200, WP_001031057.1, A1WS_RS04645, A1WS_RS09885, A1WS_RS05770, A1WS_RS08250, A1WS_RS01235, A1WS_RS05715, WP_000437375.1